Carotenoid biosynthesis in an organism or community that the file does not name
Subsystem of irrev_iPiccel954_patched_WT_Air (pnnl/p_celeri_GEM), a genome-scale metabolic model of an organism or community that the file does not name. It holds 9 reactions and 9 genes.

- alpha-Carotene + Nicotinamide adenine dinucleotide phosphate - reduced + O2 → H2O + Nicotinamide adenine dinucleotide phosphate + Zeinoxanthin in the thylakoid lumen. alpha-carotene hydroxylase (zeinoxanthin forming) (EC 1.14.99), no gene assigned.
- Nicotinamide adenine dinucleotide phosphate - reduced + O2 + Zeinoxanthin → H2O + Lutein + Nicotinamide adenine dinucleotide phosphate in the thylakoid lumen. zeinoxanthin_hydroxylase (EC 1.14.99.45), encoded by GENE4066520 or GENE4063015 or GENE4068978 or GENE4068683 or GENE4067466 or GENE4063015 or GENE4066520 or GENE4068978 or GENE4068683 or GENE4067466 or GENE4063015 or GENE4066520 or GENE4068978 or GENE4068683 or GENE4067466 or GENE4068978 or GENE4063015 or GENE4066520 or GENE4068683.
- alpha-Carotene + Nicotinamide adenine dinucleotide phosphate - reduced + O2 → alpha-Cryptoxanthin + H2O + Nicotinamide adenine dinucleotide phosphate in the thylakoid lumen. alpha-carotene hydroxylase (alpha-cryptoxanthin forming) (EC 1.14.99), encoded by GENE4066520 or GENE4063015 or GENE4068978 or GENE4068683 or GENE4067466 or GENE4063015 or GENE4066520 or GENE4068978 or GENE4068683 or GENE4067466 or GENE4063015 or GENE4066520 or GENE4068978 or GENE4068683 or GENE4067466 or GENE4068978 or GENE4063015 or GENE4066520 or GENE4068683.
- alpha-Cryptoxanthin + Nicotinamide adenine dinucleotide phosphate - reduced + O2 → H2O + Lutein + Nicotinamide adenine dinucleotide phosphate in the thylakoid lumen. cryptoxanthin_hydroxylase (EC 1.14.99.45), no gene assigned.
- gamma-Carotene → beta-Carotene in the thylakoid lumen. lycopene cyclase (beta-carotene producing) (EC 5.5.1.19), encoded by GENE4065605 or GENE4066077.
- Lycopene → gamma-Carotene in the chloroplast. lycopene cyclase (gamma-carotene producing) (EC 5.5.1.19), encoded by GENE4065605 or GENE4066077.
- 2 Geranylgeranyl diphosphate → Phytoene + 2 Diphosphate in the chloroplast. phytoene_synthase, encoded by GENE4067853.
- Nicotinamide adenine dinucleotide phosphate - reduced + O2 + Zeaxanthin → Antheraxanthin + H2O + Nicotinamide adenine dinucleotide phosphate in the thylakoid lumen. zeaxanthin,NADH:oxygen_oxidoreductase (EC 1.14.13.90), encoded by GENE4064653.
- Antheraxanthin + Nicotinamide adenine dinucleotide phosphate - reduced + O2 → H2O + Nicotinamide adenine dinucleotide phosphate + Violaxanthin in the thylakoid lumen. antheraxanthin,NADH:oxygen_oxidoreductase (EC 1.14.13.90), encoded by GENE4064653.